A KEGG organism pathway
Organism: Salmonella enterica subsp. enterica serovar Bareilly (Prokaryotes > Bacteria > Enterobacteria > Salmonella)
The steps and any description are KEGG's general ones. This genome's genes are matched to them by orthology.

Reaction sequence 1
1. L-Aspartate => 4-Phospho-L-aspartate. ATP + L-Aspartate <=> ADP + 4-Phospho-L-aspartate (R00480, EC 2.7.2.4). Catalysed by aspartate kinase: SEEB0189_021345; bifunctional aspartokinase / homoserine dehydrogenase 1: thrA (SEEB0189_019380); bifunctional aspartokinase / homoserine dehydrogenase 2: metL (SEEB0189_021835).
2. 4-Phospho-L-aspartate => L-Aspartate 4-semialdehyde. L-Aspartate 4-semialdehyde + Orthophosphate + NADP+ <=> 4-Phospho-L-aspartate + NADPH + H+ (R02291, EC 1.2.1.11). Catalysed by aspartate-semialdehyde dehydrogenase: SEEB0189_002180.
3. L-Aspartate 4-semialdehyde => (2S,4S)-4-Hydroxy-2,3,4,5-tetrahydrodipicolinate. L-Aspartate 4-semialdehyde + Pyruvate <=> (2S,4S)-4-Hydroxy-2,3,4,5-tetrahydrodipicolinate + H2O (R10147, EC 4.3.3.7). Catalysed by 4-hydroxy-tetrahydrodipicolinate synthase: SEEB0189_007115.
4. (2S,4S)-4-Hydroxy-2,3,4,5-tetrahydrodipicolinate => 2,3,4,5-Tetrahydrodipicolinate. 2,3,4,5-Tetrahydrodipicolinate + NAD+ + H2O <=> (2S,4S)-4-Hydroxy-2,3,4,5-tetrahydrodipicolinate + NADH + H+ (R04198, EC 1.17.1.8). Catalysed by 4-hydroxy-tetrahydrodipicolinate reductase: SEEB0189_019065. Alternatively: 2,3,4,5-Tetrahydrodipicolinate + NADP+ + H2O <=> (2S,4S)-4-Hydroxy-2,3,4,5-tetrahydrodipicolinate + NADPH + H+ (R04199, EC 1.17.1.8). Catalysed by 4-hydroxy-tetrahydrodipicolinate reductase: SEEB0189_019065.
5. 2,3,4,5-Tetrahydrodipicolinate => N-Succinyl-2-L-amino-6-oxoheptanedioate. Succinyl-CoA + 2,3,4,5-Tetrahydrodipicolinate + H2O <=> CoA + N-Succinyl-2-L-amino-6-oxoheptanedioate (R04365, EC 2.3.1.117). Catalysed by 2,3,4,5-tetrahydropyridine-2,6-dicarboxylate N-succinyltransferase: dapD (SEEB0189_018240).
6. N-Succinyl-2-L-amino-6-oxoheptanedioate <=> N-Succinyl-LL-2,6-diaminoheptanedioate. N-Succinyl-LL-2,6-diaminoheptanedioate + 2-Oxoglutarate <=> N-Succinyl-2-L-amino-6-oxoheptanedioate + L-Glutamate (R04475, EC 2.6.1.17). Catalysed by acetylornithine/N-succinyldiaminopimelate aminotransferase: argD (SEEB0189_002520).
7. N-Succinyl-LL-2,6-diaminoheptanedioate => LL-2,6-Diaminoheptanedioate. N-Succinyl-LL-2,6-diaminoheptanedioate + H2O <=> Succinate + LL-2,6-Diaminoheptanedioate (R02734, EC 3.5.1.18). Catalysed by succinyl-diaminopimelate desuccinylase: SEEB0189_007145.
8. LL-2,6-Diaminoheptanedioate <=> meso-2,6-Diaminoheptanedioate (R02735, EC 5.1.1.7). Catalysed by diaminopimelate epimerase: dapF (SEEB0189_022605).
9. meso-2,6-Diaminoheptanedioate => L-Lysine. meso-2,6-Diaminoheptanedioate <=> L-Lysine + CO2 (R00451, EC 4.1.1.20). Catalysed by diaminopimelate decarboxylase: SEEB0189_005055.

Further reactions
  meso-2,6-Diaminoheptanedioate => UDP-N-acetylmuramoyl-L-alanyl-gamma-D-glutamyl-meso-2,6-diaminopimelate. ATP + UDP-N-acetylmuramoyl-L-alanyl-D-glutamate + meso-2,6-Diaminoheptanedioate <=> ADP + Orthophosphate + UDP-N-acetylmuramoyl-L-alanyl-gamma-D-glutamyl-meso-2,6-diaminopimelate (R02788, EC 6.3.2.13). Catalysed by UDP-N-acetylmuramoyl-L-alanyl-D-glutamate--2,6-diaminopimelate ligase: murE (SEEB0189_018770).
  UDP-N-acetylmuramoyl-L-alanyl-gamma-D-glutamyl-meso-2,6-diaminopimelate => UDP-N-acetylmuramoyl-L-alanyl-D-glutamyl-6-carboxy-L-lysyl-D-alanyl-D-alanine. ATP + UDP-N-acetylmuramoyl-L-alanyl-gamma-D-glutamyl-meso-2,6-diaminopimelate + D-Alanyl-D-alanine <=> ADP + Orthophosphate + UDP-N-acetylmuramoyl-L-alanyl-D-glutamyl-6-carboxy-L-lysyl-D-alanyl-D-alanine (R04617, EC 6.3.2.10). Catalysed by UDP-N-acetylmuramoyl-tripeptide--D-alanyl-D-alanine ligase: murF (SEEB0189_018765).
  L-Homoserine <=> L-Aspartate 4-semialdehyde. L-Homoserine + NAD+ <=> L-Aspartate 4-semialdehyde + NADH + H+ (R01773, EC 1.1.1.3). Catalysed by bifunctional aspartokinase / homoserine dehydrogenase 1: thrA; bifunctional aspartokinase / homoserine dehydrogenase 2: metL.
  L-Homoserine <=> L-Aspartate 4-semialdehyde. L-Homoserine + NADP+ <=> L-Aspartate 4-semialdehyde + NADPH + H+ (R01775, EC 1.1.1.3). Catalysed by bifunctional aspartokinase / homoserine dehydrogenase 1: thrA; bifunctional aspartokinase / homoserine dehydrogenase 2: metL.

Name of this pathway: Lysine biosynthesis - Salmonella enterica subsp. enterica serovar Bareilly
KEGG pathway seeb00300
Class: Metabolism > Amino acid metabolism

Modules complete in this genome
  Lysine biosynthesis, succinyl-DAP pathway, aspartate => lysine (M00016)
